One subsystem of 908937.9 (emmamglass/PATHGENN), a genome-scale metabolic model of Prevotella dentalis DSM 3688: 3 reactions and 2 genes.
The model file names no subsystems; reactions are grouped by the subsystem or pathway that their identifiers have in BiGG, VMH, KEGG or MetaCyc, so a group may be only a fragment of its pathway.
Gene identifiers with a prefix, such as pdt:Prede_1628, appear to be sequence matches in KEGG and can belong to other species.

1. Biotin:CoA ligase (AMP-forming), EC 6.2.1.11, 6.3.4.10, 6.3.4.11
   BIOT + ATP → Biotinyl-5-AMP + PPi  (cytosol)
   Genes: pdt:Prede_1628

2. Biotinyl-5'-AMP:apo-[carboxylase] ligase (AMP-forming), EC 6.3.4.10, 6.3.4.11, 6.3.4.15
   Apo-[carboxylase] + Biotinyl-5-AMP ⇌ Holo-[carboxylase] + AMP + 2 H+  (cytosol)
   Genes: pdt:Prede_1628

3. 6-Carboxyhexanoyl-Coa:L-Alanine C-Carboxyhexanoyltransferase (Decarboxylating), EC 2.3.1.47
   Pimeloyl-CoA + L-Alanine + H+ ⇌ 8-Amino-7-oxononanoate + CoA + CO2  (cytosol)
   Genes: pdt:Prede_0793

Subsystem: Biotin metabolism